One subsystem of output_orthofinder_from_LF82 (PaulineGHG/aucomana), a genome-scale metabolic model of an organism or community that the file does not name: 5 reactions and 5 genes.

- L-homoserine + succinyl-CoA => O-succinyl-L-homoserine + CoA in the cytosol. Homoserine O-succinyltransferase, encoded by EC042_4375.
- O-succinyl-L-homoserine + L-cysteine <=> L-cystathionine + H+ + succinate in the cytosol. Cystathionine gamma-synthase, encoded by EC042_4313.
- L-cystathionine + H2O => L-homocysteine + pyruvate + ammonium in the cytosol. Beta-cystathionase, encoded by EC042_3297.
- 5-methyltetrahydropteroyl tri-L-glutamate + L-homocysteine => tetrahydropteroyl tri-L-glutamate + L-methionine in the cytosol. Methionine synthase, encoded by EC042_4381 and EC042_0756.
- L-homocysteine + a 5-methyltetrahydrofolate => L-methionine + a tetrahydrofolate in the cytosol. Methionine synthase, encoded by EC042_4381 and EC042_0756.

Genes: EC042_3297, EC042_4381, EC042_0756, EC042_4375, EC042_4313

Subsystem: L-methionine biosynthesis I